Nucleotide Metabolism in Clostridium beijerinckii NCIMB 8052
Subsystem of Clostridium beijerinckii NCIMB 8052 (jmcamza/biotech-strains-gems), a genome-scale metabolic model of Clostridium beijerinckii NCIMB 8052. It holds 4 reactions and 4 genes.
The model file names no subsystems; reactions are grouped by the subsystem or pathway that their identifiers have in BiGG, VMH, KEGG or MetaCyc, so a group may be only a fragment of its pathway.

- AMP + Inorganic triphosphate <=> ADP + Diphosphate in the cytosol. Adenylate kinase (Inorganic triphosphate) (EC 2.7.4.3), encoded by KDJ94_RS01025.
- CMP + H+ + H2O => Ammonium + UMP in the cytosol. CMP deaminase (EC 3.5.4.12), encoded by KDJ94_RS02355.
- ATP + Ammonium + UTP => ADP + CTP + 2 H+ + Phosphate in the cytosol. CTP synthase  NH3 (EC 6.3.4.2), encoded by KDJ94_RS02300.
- H+ + H2O + 5-Methylcytosine <=> Ammonium + Thymine in the cytosol. 5-Methylcytosine aminohydrolase (EC 3.5.4.1), encoded by KDJ94_RS26245.

Genes: KDJ94_RS01025, KDJ94_RS02355, KDJ94_RS02300, KDJ94_RS26245